NAD biosynthesis from 2-amino-3-carboxymuconate semialdehyde in an organism or community that the file does not name
Subsystem of output_orthofinder_from_LF82 (PaulineGHG/aucomana), a genome-scale metabolic model of an organism or community that the file does not name. It holds 3 reactions and 3 genes.

- 5-phospho-α-D-ribose 1-diphosphate + quinolinate + 2 H+ => CO2 + β-nicotinate D-ribonucleotide + diphosphate in the cytosol. Nicotinate-nucleotide pyrophosphorylase [carboxylating], encoded by ECIAI1_0106.
- H+ + β-nicotinate D-ribonucleotide + ATP => nicotinate adenine dinucleotide + diphosphate in the cytosol. Nicotinate-nucleotide adenylyltransferase, encoded by ECIAI1_0623.
- ATP + L-glutamine + nicotinate adenine dinucleotide + H2O => H+ + L-glutamate + AMP + diphosphate + NAD+ in the cytosol. NH(3)-dependent Nad(+) synthetase, encoded by ECIAI1_1801.